KBase model GCF_001187595.1: Terpenoid backbone biosynthesis
Organism: Anoxybacillus gonensis
13 reactions and 10 genes.
The model file names no subsystems; reactions are grouped by the subsystem or pathway that their identifiers have in BiGG, VMH, KEGG or MetaCyc, so a group may be only a fragment of its pathway.

- NADPH + H+ + 1-Hydroxy-2-methyl-2-butenyl 4-diphosphate => H2O + NADP + DMAPP in the cytosol. dimethyallyl diphosphate:NADP+ oxidoreductase (EC 1.17.1.2), encoded by AFK25_RS10235. KEGG R07219.
- Isopentenyldiphosphate <=> DMAPP in the cytosol. Isopentenyl-diphosphate delta3-delta2-isomerase (EC 5.3.3.2), encoded by AFK25_RS08985. KEGG R01123.
- Isopentenyldiphosphate + DMAPP => PPi + H+ + Geranyldiphosphate in the cytosol. Dimethylallyl-diphosphate:isopentenyl-diphosphate (EC 2.5.1.1), encoded by AFK25_RS09805. KEGG R01658.
- Isopentenyldiphosphate + Geranyldiphosphate => PPi + H+ + Farnesyldiphosphate in the cytosol. Geranyl-diphosphate:isopentenyl-diphosphate geranyltrans-transferase (EC 2.5.1.10), encoded by AFK25_RS09805. KEGG R02003.
- Isopentenyldiphosphate + Farnesyldiphosphate => PPi + H+ + Geranylgeranyl diphosphate in the cytosol. trans,trans-Farnesyl-diphosphate:isopentenyl-diphosphate farnesyltranstransferase (EC 2.5.1.29), encoded by AFK25_RS08915 or AFK25_RS08925. KEGG R02061.
- 8 Isopentenyldiphosphate + Farnesyldiphosphate <=> 8 PPi + 8 H+ + Bactoprenyl diphosphate in the cytosol. Undecaprenyl diphosphate synthase (EC 2.5.1.31), encoded by AFK25_RS05820.
- NADP + 2-C-methyl-D-erythritol4-phosphate <=> NADPH + H+ + 1-deoxy-D-xylulose5-phosphate in the cytosol. 1-Deoxy-D-xylulose-5-phosphate isomeroreductase (EC 1.1.1.267), encoded by AFK25_RS05830. KEGG R05688.
- NADH + H+ + 1-Hydroxy-2-methyl-2-butenyl 4-diphosphate => H2O + NAD + DMAPP in the cytosol. 1-hydroxy-2-methyl-2-(E)-butenyl 4-diphosphate reductase (dmpp) (EC 1.17.1.2), encoded by AFK25_RS10235. KEGG R08210.
- NADH + H+ + 1-Hydroxy-2-methyl-2-butenyl 4-diphosphate => H2O + NAD + Isopentenyldiphosphate in the cytosol. isopentenyl-diphosphate:NAD+ oxidoreductase (EC 1.17.1.2), encoded by AFK25_RS10235. KEGG R08209.
- CTP + 2-C-methyl-D-erythritol4-phosphate <=> PPi + 4--cytidine5-diphospho-2-C-methyl-D-erythritol in the cytosol. CTP: 2-C-Methyl-D-erythritol 4-phosphate cytidylyltransferase (EC 2.7.7.60), encoded by AFK25_RS00480. KEGG R05633.
- ATP + 4--cytidine5-diphospho-2-C-methyl-D-erythritol <=> ADP + H+ + 2-phospho-4--cytidine5-diphospho-2-C-methyl-D-erythritol in the cytosol. ATP:4-(Cytidine 5'-diphospho)-2-C-methyl-D-erythritol 2-phosphotransferase (EC 2.7.1.148), encoded by AFK25_RS00250. KEGG R05634.
- 2-phospho-4--cytidine5-diphospho-2-C-methyl-D-erythritol <=> CMP + 2-C-methyl-D-erythritol2-4-cyclodiphosphate in the cytosol. 2-Phospho-4-(cytidine 5'-diphospho)-2-C-methyl-D-erythritol CMP-lyase (cyclizing) (EC 4.6.1.12), encoded by AFK25_RS00485. KEGG R05637.
- NADPH + H+ + 1-Hydroxy-2-methyl-2-butenyl 4-diphosphate => H2O + NADP + Isopentenyldiphosphate in the cytosol. isopentenyl-diphosphate:NAD(P)+ oxidoreductase (EC 1.17.1.2), encoded by AFK25_RS10235. KEGG R05884.